# Biotin metabolism - Bacillus velezensis SQR9
KEGG pathway bamy00780
Organism: Bacillus velezensis SQR9 (Prokaryotes > Bacteria > Bacilli > Bacillus)
Projected from a reference pathway through KEGG orthologs, so not all of it need apply to this organism.
Class: Metabolism > Metabolism of cofactors and vitamins

Biotin (vitamin H or vitamin B7) is the essential cofactor of biotin-dependent carboxylases, such as pyruvate carboxylase and acetyl-CoA carboxylase. Mammals cannot synthesize biotin, while in bacteria, fungi, and plants it is synthesized from pimelate thioester through different pathways. In E. coli and many organisms, pimelate thioester is derived from malonyl-ACP. The pathway starts with the methylation to malonyl-ACP methyl ester, followed by the fatty acid chain elongation cycle to form pimeloyl-ACP methyl ester, which is then demethylated to form pimeloyl-ACP. Pimeloyl-ACP is converted to biotin through the final four steps in the biotin bicyclic ring assembly, which are conserved among biotin-producing organisms. In B. subtilis, biotin is derived from pimeloyl-ACP formed by oxidative cleavage of long-chain acyl-ACPs. Some bacteria synthesize biotin from pimeloyl-CoA derived from pimelate. Biotin is covalently attached to biotin-dependent carboxylase by biotin protein ligase, also known as holocarboxylase synthase in mammals, to form an active holocarboxylase. After degradation of the biotinylated carboxylase into biocytin, it is further degraded by biotinidase to release free biotin, which is recycled in holocarboxylase synthesis. Biotin is catabolized by beta-oxidation of the valeric acid side chain or oxidation of sulfur in the heterocyclic ring.

## Biotin biosynthesis, pimeloyl-ACP/CoA => biotin (module M00123, complete in this genome)
1) Pimeloyl-[acyl-carrier protein] => 8-Amino-7-oxononanoate. Pimeloyl-[acyl-carrier protein] + L-Alanine <=> 8-Amino-7-oxononanoate + Acyl-carrier protein + CO2 (R10124, EC 2.3.1.47). Catalysed by 8-amino-7-oxononanoate synthase: bioF (V529_17970).
2) New starting compound: Pimeloyl-CoA => 8-Amino-7-oxononanoate. Pimeloyl-CoA + L-Alanine <=> 8-Amino-7-oxononanoate + CoA + CO2 (R03210, EC 2.3.1.47). Catalysed by 8-amino-7-oxononanoate synthase: bioF.
3) 8-Amino-7-oxononanoate => 7,8-Diaminononanoate. Reaction R03231. No gene is listed for this step.
  Alternative to step 3: 8-Amino-7-oxononanoate => 7,8-Diaminononanoate. L-Lysine + 8-Amino-7-oxononanoate <=> L-2-Aminoadipate 6-semialdehyde + 7,8-Diaminononanoate (R10699, EC 2.6.1.105). Catalysed by lysine---8-amino-7-oxononanoate aminotransferase: bioA (V529_17980).
4) 7,8-Diaminononanoate => Dethiobiotin. ATP + 7,8-Diaminononanoate + CO2 <=> ADP + Orthophosphate + Dethiobiotin (R03182, EC 6.3.3.3). Catalysed by dethiobiotin synthetase: bioD (V529_17960).
5) Dethiobiotin => Biotin. Dethiobiotin + Sulfur donor + 2 S-Adenosyl-L-methionine + 2 e- + 2 H+ <=> Biotin + 2 L-Methionine + 2 5'-Deoxyadenosine (R01078, EC 2.8.1.6). Catalysed by biotin synthase: bioB (V529_17950).

## Pimeloyl-ACP biosynthesis, BioC-BioH pathway, malonyl-ACP => pimeloyl-ACP (module M00572, partly present)
1) Malonyl-[acyl-carrier protein] => Malonyl-[acp] methyl ester. Reaction R09543. No gene is listed for this step.
2) Malonyl-[acp] methyl ester => 3-Ketoglutaryl-[acp] methyl ester. Malonyl-[acp] methyl ester + Malonyl-[acyl-carrier protein] <=> 3-Ketoglutaryl-[acp] methyl ester + CO2 + Acyl-carrier protein (R10115, EC 2.3.1.179). Catalysed by 3-oxoacyl-[acyl-carrier-protein] synthase II: V529_05300, fabF (V529_10810).
3) 3-Ketoglutaryl-[acp] methyl ester => 3-Hydroxyglutaryl-[acp] methyl ester. 3-Ketoglutaryl-[acp] methyl ester + NADPH + H+ <=> 3-Hydroxyglutaryl-[acp] methyl ester + NADP+ (R10116, EC 1.1.1.100). Catalysed by 3-oxoacyl-[acyl-carrier protein] reductase: fabG (V529_15310), fabG (V529_16290), dfnC (V529_24750), fabG (V529_29250).
4) 3-Hydroxyglutaryl-[acp] methyl ester => Enoylglutaryl-[acp] methyl ester. 3-Hydroxyglutaryl-[acp] methyl ester <=> Enoylglutaryl-[acp] methyl ester + H2O (R10117, EC 4.2.1.59). Catalysed by 3-hydroxyacyl-[acyl-carrier-protein] dehydratase: ycsD (V529_03870), fabZ (V529_36230).
5) Enoylglutaryl-[acp] methyl ester => Glutaryl-[acp] methyl ester. Enoylglutaryl-[acp] methyl ester + NADPH + H+ <=> Glutaryl-[acp] methyl ester + NADP+ (R10118, EC 1.3.1.10). Catalysed by enoyl-[acyl-carrier protein] reductase I: fabI (V529_11210).
6) Glutaryl-[acp] methyl ester => 3-Ketopimeloyl-[acp] methyl ester. Glutaryl-[acp] methyl ester + Malonyl-[acyl-carrier protein] <=> 3-Ketopimeloyl-[acp] methyl ester + CO2 + Acyl-carrier protein (R10119, EC 2.3.1.179). Catalysed by 3-oxoacyl-[acyl-carrier-protein] synthase II: V529_05300, fabF.
7) 3-Ketopimeloyl-[acp] methyl ester => 3-Hydroxypimeloyl-[acp] methyl ester. 3-Ketopimeloyl-[acp] methyl ester + NADPH + H+ <=> 3-Hydroxypimeloyl-[acp] methyl ester + NADP+ (R10120, EC 1.1.1.100). Catalysed by 3-oxoacyl-[acyl-carrier protein] reductase: fabG, dfnC.
8) 3-Hydroxypimeloyl-[acp] methyl ester => Enoylpimeloyl-[acp] methyl ester. 3-Hydroxypimeloyl-[acp] methyl ester <=> Enoylpimeloyl-[acp] methyl ester + H2O (R10121, EC 4.2.1.59). Catalysed by 3-hydroxyacyl-[acyl-carrier-protein] dehydratase: ycsD, fabZ.
9) Enoylpimeloyl-[acp] methyl ester => Pimeloyl-[acyl-carrier protein] methyl ester. Enoylpimeloyl-[acp] methyl ester + NADPH + H+ <=> Pimeloyl-[acyl-carrier protein] methyl ester + NADP+ (R10122, EC 1.3.1.10). Catalysed by enoyl-[acyl-carrier protein] reductase I: fabI.
10) Pimeloyl-[acyl-carrier protein] methyl ester => Pimeloyl-[acyl-carrier protein]. Reaction R09725. No gene is listed for this step.

## Further reactions
  Pimelate => Pimeloyl-CoA. ATP + Pimelate + CoA <=> AMP + Diphosphate + Pimeloyl-CoA (R03209, EC 6.2.1.14). Catalysed by 6-carboxyhexanoate--CoA ligase: bioW (V529_17990).
  Long-chain acyl-[acyl-carrier protein] => Pimeloyl-[acyl-carrier protein]. Long-chain acyl-[acyl-carrier protein] + 2 Reduced flavodoxin + 3 Oxygen <=> Pimeloyl-[acyl-carrier protein] + n-Alkanal + 2 Oxidized flavodoxin + 3 H2O (R10123, EC 1.14.14.46). Catalysed by pimeloyl-[acyl-carrier protein] synthase: bioI (V529_17940).
  8-Amino-7-(carboxyamino)nonanoate => Dethiobiotin. 8-Amino-7-(carboxyamino)nonanoate + ATP <=> Dethiobiotin + ADP + Orthophosphate (R12934, EC 6.3.3.3). Catalysed by dethiobiotin synthetase: bioD.
  Biotin => Biotinyl-5'-AMP. ATP + Biotin <=> Diphosphate + Biotinyl-5'-AMP (R01074, EC 6.3.4.15). Catalysed by BirA family transcriptional regulator, biotin operon repressor / biotin---[acetyl-CoA-carboxylase] ligase: birA (V529_23260).
  Biotinyl-5'-AMP => Holo-[carboxylase]. Biotinyl-5'-AMP + Apo-[carboxylase] <=> AMP + Holo-[carboxylase] (R05145, EC 6.3.4.15). Catalysed by BirA family transcriptional regulator, biotin operon repressor / biotin---[acetyl-CoA-carboxylase] ligase: birA.

## Modules complete in this genome
  Biotin biosynthesis, pimeloyl-ACP/CoA => biotin (M00123)
  Biotin biosynthesis, BioI pathway, long-chain-acyl-ACP => pimeloyl-ACP => biotin (M00573)
  Biotin biosynthesis, BioW pathway, pimelate => pimeloyl-CoA => biotin (M00577)
